Oxidative Phosphorylation in an organism or community that the file does not name
Subsystem of NceranaePA08_1199 (maureencarey/paradigm), a genome-scale metabolic model of an organism or community that the file does not name. It holds 6 reactions and 7 genes.
The model file names no subsystems; reactions are grouped by the subsystem or pathway that their identifiers have in BiGG, VMH, KEGG or MetaCyc, so a group may be only a fragment of its pathway.

1. Thioredoxin reductase (NADPH), EC 1.6.4.5, 1.8.1.9
   H+ + NADPH + Oxidized thioredoxin → NADP+ + Reduced thioredoxin  (cytosol)
   Genes: AAJ76_5800012528-t41_1-p1
   KEGG R02016; MetaNetX MNXR104766

2. Glycerol-3-phosphate dehydrogenase (menaquinone-8)
   Glycerol 3-phosphate + Menaquinone 8 → Dihydroxyacetone phosphate + Menaquinol 8  (cytosol)
   Genes: AAJ76_700021646-t41_1-p1
   Rhea 29225, 29223; MetaNetX MNXR99881

3. Glycerol-3-phosphate dehydrogenase (ubiquinone-8)
   Glycerol 3-phosphate + Ubiquinone-8 → Dihydroxyacetone phosphate + Ubiquinol-8  (cytosol)
   Genes: AAJ76_700021646-t41_1-p1
   Rhea 28752, 28751; MetaNetX MNXR99880

4. Calcium transport via ABC system, EC 3.6.3.8
   ATP [cytosol] + Calcium [extracellular space] + H2O [cytosol] → ADP [cytosol] + Calcium [cytosol] + H+ [cytosol] + Phosphate [cytosol]
   Genes: AAJ76_3500034361-t41_1-p1
   Rhea 18106, 18108; MetaNetX MNXR96434

5. Glycerol-3-phosphate dehydrogenase (demethylmenaquinone-8), EC 1.1.99.5
   2-Demethylmenaquinone 8 + Glycerol 3-phosphate → 2-Demethylmenaquinol 8 + Dihydroxyacetone phosphate  (cytosol)
   Genes: AAJ76_700021646-t41_1-p1
   MetaNetX MNXR99882

6. ATP synthase (four protons for one ATP), EC 3.6.3.14
   ADP [cytosol] + 4 H+ [extracellular space] + Phosphate [cytosol] → ATP [cytosol] + H2O [cytosol] + 3 H+ [cytosol]
   Genes: (AAJ76_1600056373-t41_1-p1 and AAJ76_2200050809-t41_1-p1 and AAJ76_4700027584-t41_1-p1 and AAJ76_700039738-t41_1-p1) or (AAJ76_1600056373-t41_1-p1 and AAJ76_2200050809-t41_1-p1 and AAJ76_700039738-t41_1-p1) or (AAJ76_1600056373-t41_1-p1 and AAJ76_4700027584-t41_1-p1 and AAJ76_700039738-t41_1-p1) or (AAJ76_1600056373-t41_1-p1 and AAJ76_700039738-t41_1-p1) or AAJ76_700039738-t41_1-p1
   MetaNetX MNXR96136

Genes: AAJ76_5800012528-t41_1-p1, AAJ76_700021646-t41_1-p1, AAJ76_3500034361-t41_1-p1, AAJ76_1600056373-t41_1-p1, AAJ76_2200050809-t41_1-p1, AAJ76_4700027584-t41_1-p1, AAJ76_700039738-t41_1-p1